Fatty acid synthesis in Enterococcus faecalis B84847
Subsystem of AGORA2 Enterococcus faecalis B84847, a genome-scale metabolic model of Enterococcus faecalis B84847, version 2.01. It holds 109 reactions and 6 genes.

reaction | equation | compartment | EC | gene rule | PMID
2-methylpropionyl-ACPmalonyl-[acyl-carrier-protein] C-acyltransferase (decarboxylating) | 2-methylpropionyl-ACP,isobutyryl-ACP + H+ + Malonyl-[acyl-carrier protein] → 4-methyl-3-oxo-pentanoyl-ACP + acyl carrier protein + CO2 | cytosol | 2.3.1.41 | (Q9A_RS11430 or Q9A_RS11215) and Q9A_RS11240 | -
4-methyl-3-oxo-pentanoyl-ACPNADP+ oxidoreductase | 4-methyl-3-oxo-pentanoyl-ACP + H+ + NADPH ⇌ 4-methyl-3-hydroxy-pentanoyl-ACP + NADP+ | cytosol | 1.1.1.100 | Q9A_RS11220 | -
3-methylbutanoyl-ACPmalonyl-[acyl-carrier-protein] C-acyltransferase (decarboxylating) | 3-methylbutanoyl-ACP,isovaleryl-ACP + H+ + Malonyl-[acyl-carrier protein] → 5-methyl-3-oxo-hexanoyl-ACP + acyl carrier protein + CO2 | cytosol | 2.3.1.41 | Q9A_RS11240 and (Q9A_RS11430 or Q9A_RS11215) | -
5-methyl-3-oxo-hexanoyl-ACPNADP+ oxidoreductase | 5-methyl-3-oxo-hexanoyl-ACP + H+ + NADPH ⇌ 5-methyl-3-hydroxy-hexanoyl-ACP + NADP+ | cytosol | 1.1.1.100 | Q9A_RS11220 | -
5-methyl-3-hydroxy-hexanoyl-ACP hydro-lyase | 5-methyl-3-hydroxy-hexanoyl-ACP → 5-methyl-trans-hex-2-enoyl-ACP + H2O | cytosol | 4.2.1.59 | - | -
5-methyl-trans-hex-2-enoyl-ACPNAD+ oxidoreductase (A-specific) | 5-methyl-trans-hex-2-enoyl-ACP + H+ + NADH → 5-methyl-hexanoyl-ACP + NAD+ | cytosol | 1.3.1.9 | Q9A_RS11425 | -
5-methyl-hexanoyl-ACPmalonyl-[acyl-carrier-protein] C-acyltransferase (decarboxylating) | 5-methyl-hexanoyl-ACP + H+ + Malonyl-[acyl-carrier protein] → 7-methyl-3-oxo-octanoyl-ACP + acyl carrier protein + CO2 | cytosol | 2.3.1.41 | Q9A_RS11240 and (Q9A_RS11430 or Q9A_RS11215) | -
7-methyl-3-oxo-octanoyl-ACPNADP+ oxidoreductase | 7-methyl-3-oxo-octanoyl-ACP + H+ + NADPH ⇌ 7-methyl-3-hydroxy-octanoyl-ACP + NADP+ | cytosol | 1.1.1.100 | Q9A_RS11220 | -
7-methyl-3-hydroxy-octanoyl-ACP hydro-lyase | 7-methyl-3-hydroxy-octanoyl-ACP → 7-methyl-trans-oct-2-enoyl-ACP + H2O | cytosol | 4.2.1.59 | - | -
7-methyl-trans-oct-2-enoyl-ACPNAD+ oxidoreductase (A-specific) | 7-methyl-trans-oct-2-enoyl-ACP + H+ + NADH → 7-methyl-octanoyl-ACP + NAD+ | cytosol | 1.3.1.9 | Q9A_RS11425 | -
7-methyl-octanoyl-ACPmalonyl-[acyl-carrier-protein] C-acyltransferase (decarboxylating) | 7-methyl-octanoyl-ACP + H+ + Malonyl-[acyl-carrier protein] → 9-methyl-3-oxo-decanoyl-ACP + acyl carrier protein + CO2 | cytosol | 2.3.1.41 | (Q9A_RS11430 or Q9A_RS11215) and Q9A_RS11240 | -
9-methyl-3-oxo-decanoyl-ACPNADP+ oxidoreductase | 9-methyl-3-oxo-decanoyl-ACP + H+ + NADPH ⇌ 9-methyl-3-hydroxy-decanoyl-ACP + NADP+ | cytosol | 1.1.1.100 | Q9A_RS11220 | -
9-methyl-3-hydroxy-decanoyl-ACP hydro-lyase | 9-methyl-3-hydroxy-decanoyl-ACP → 9-methyl-trans-dec-2-enoyl-ACP + H2O | cytosol | 4.2.1.59 | - | -
9-methyl-trans-dec-2-enoyl-ACPNAD+ oxidoreductase (A-specific) | 9-methyl-trans-dec-2-enoyl-ACP + H+ + NADH → 9-methyl-decanoyl-ACP + NAD+ | cytosol | 1.3.1.9 | Q9A_RS11425 | -
9-methyl-decanoyl-ACPmalonyl-[acyl-carrier-protein] C-acyltransferase (decarboxylating) | 9-methyl-decanoyl-ACP + H+ + Malonyl-[acyl-carrier protein] → 11-methyl-3-oxo-dodecanoyl-ACP + acyl carrier protein + CO2 | cytosol | 2.3.1.41 | Q9A_RS11240 and (Q9A_RS11430 or Q9A_RS11215) | -
11-methyl-3-oxo-dodecanoyl-ACPNADP+ oxidoreductase | 11-methyl-3-oxo-dodecanoyl-ACP + H+ + NADPH ⇌ 11-methyl-3-hydroxy-dodecanoyl-ACP + NADP+ | cytosol | 1.1.1.100 | Q9A_RS11220 | -
11-methyl-3-hydroxy-dodecanoyl-ACP hydro-lyase | 11-methyl-3-hydroxy-dodecanoyl-ACP → 11-methyl-trans-dodec-2-enoyl-ACP + H2O | cytosol | 4.2.1.59 | - | -
11-methyl-trans-dodec-2-enoyl-ACPNAD+ oxidoreductase (A-specific) | 11-methyl-trans-dodec-2-enoyl-ACP + H+ + NADH → 11-methyl-dodecanoyl-ACP + NAD+ | cytosol | 1.3.1.9 | Q9A_RS11425 | -
11-methyl-dodecanoyl-ACPmalonyl-[acyl-carrier-protein] C-acyltransferase (decarboxylating) | 11-methyl-dodecanoyl-ACP + H+ + Malonyl-[acyl-carrier protein] → 13-methyl-3-oxo-tetra-decanoyl-ACP + acyl carrier protein + CO2 | cytosol | 2.3.1.41 | (Q9A_RS11215 or Q9A_RS11430) and Q9A_RS11240 | -
13-methyl-3-oxo-tetra-decanoyl-ACPNADP+ oxidoreductase | 13-methyl-3-oxo-tetra-decanoyl-ACP + H+ + NADPH ⇌ 13-methyl-3-hydroxy-tetra-decanoyl-ACP + NADP+ | cytosol | 1.1.1.100 | Q9A_RS11220 | -
13-methyl-3-hydroxy-tetra-decanoyl-ACP hydro-lyase | 13-methyl-3-hydroxy-tetra-decanoyl-ACP → 13-methyl-trans-tetra-dec-2-enoyl-ACP + H2O | cytosol | 4.2.1.59 | - | -
13-methyl-trans-tetra-dec-2-enoyl-ACPNAD+ oxidoreductase (A-specific) | 13-methyl-trans-tetra-dec-2-enoyl-ACP + H+ + NADH → 13-methyl-tetra-decanoyl-ACP + NAD+ | cytosol | 1.3.1.9 | Q9A_RS11425 | -
13-methyl-tetra-decanoyl-ACPmalonyl-[acyl-carrier-protein] C-acyltransferase (decarboxylating) | 13-methyl-tetra-decanoyl-ACP + H+ + Malonyl-[acyl-carrier protein] → 15-methyl-3-oxo-hexa-decanoyl-ACP + acyl carrier protein + CO2 | cytosol | 2.3.1.41 | (Q9A_RS11215 or Q9A_RS11430) and Q9A_RS11240 | -
15-methyl-3-oxo-hexa-decanoyl-ACPNADP+ oxidoreductase | 15-methyl-3-oxo-hexa-decanoyl-ACP + H+ + NADPH ⇌ 15-methyl-3-hydroxy-hexa-decanoyl-ACP + NADP+ | cytosol | 1.1.1.100 | Q9A_RS11220 | -
15-methyl-3-hydroxy-hexa-decanoyl-ACP hydro-lyase | 15-methyl-3-hydroxy-hexa-decanoyl-ACP → 15-methyl-trans-hexa-dec-2-enoyl-ACP + H2O | cytosol | 4.2.1.59 | - | -
15-methyl-trans-hexa-dec-2-enoyl-ACPNAD+ oxidoreductase (A-specific) | 15-methyl-trans-hexa-dec-2-enoyl-ACP + H+ + NADH → 15-methyl-hexa-decanoyl-ACP + NAD+ | cytosol | 1.3.1.9 | Q9A_RS11425 | -
4-methyl-3-oxo-hexanoyl-ACPmalonyl-[acyl-carrier-protein] C-acyltransferase (decarboxylating) | 2-methylbutanoyl-ACP,2-methylbutyryl-ACP + H+ + Malonyl-[acyl-carrier protein] → 4-methyl-3-oxo-hexanoyl-ACP + acyl carrier protein + CO2 | cytosol | 2.3.1.41 | (Q9A_RS11215 or Q9A_RS11430) and Q9A_RS11240 | -
4-methyl-3-oxo-hexanoyl-ACPNADP+ oxidoreductase | 4-methyl-3-oxo-hexanoyl-ACP + H+ + NADPH ⇌ 4-methyl-3-hydroxy-hexanoyl-ACP + NADP+ | cytosol | 1.1.1.100 | Q9A_RS11220 | -
4-methyl-3-hydroxy-hexanoyl-ACP hydro-lyase | 4-methyl-3-hydroxy-hexanoyl-ACP → 4-methyl-trans-hex-2-enoyl-ACP + H2O | cytosol | 4.2.1.59 | - | -
4-methyl-trans-hex-2-enoyl-ACPNAD+ oxidoreductase (A-specific) | 4-methyl-trans-hex-2-enoyl-ACP + H+ + NADH → 4-methyl-hexanoyl-ACP + NAD+ | cytosol | 1.3.1.9 | Q9A_RS11425 | -
4-methyl-hexanoyl-ACPmalonyl-[acyl-carrier-protein] C-acyltransferase (decarboxylating) | 4-methyl-hexanoyl-ACP + H+ + Malonyl-[acyl-carrier protein] → 6-methyl-3-oxo-octanoyl-ACP + acyl carrier protein + CO2 | cytosol | 2.3.1.41 | Q9A_RS11240 and (Q9A_RS11215 or Q9A_RS11430) | -
6-methyl-3-oxo-octanoyl-ACPNADP+ oxidoreductase | 6-methyl-3-oxo-octanoyl-ACP + H+ + NADPH ⇌ 6-methyl-3-hydroxy-octanoyl-ACP + NADP+ | cytosol | 1.1.1.100 | Q9A_RS11220 | -
6-methyl-3-hydroxy-octanoyl-ACP hydro-lyase | 6-methyl-3-hydroxy-octanoyl-ACP → 6-methyl-trans-oct-2-enoyl-ACP + H2O | cytosol | 4.2.1.59 | - | -
6-methyl-trans-oct-2-enoyl-ACPNAD+ oxidoreductase (A-specific) | 6-methyl-trans-oct-2-enoyl-ACP + H+ + NADH → 6-methyl-octanoyl-ACP + NAD+ | cytosol | 1.3.1.9 | Q9A_RS11425 | -
6-methyl-octanoyl-ACPmalonyl-[acyl-carrier-protein] C-acyltransferase (decarboxylating) | 6-methyl-octanoyl-ACP + H+ + Malonyl-[acyl-carrier protein] → 8-methyl-3-oxo-decanoyl-ACP + acyl carrier protein + CO2 | cytosol | 2.3.1.41 | (Q9A_RS11430 or Q9A_RS11215) and Q9A_RS11240 | -
8-methyl-3-oxo-decanoyl-ACPNADP+ oxidoreductase | 8-methyl-3-oxo-decanoyl-ACP + H+ + NADPH ⇌ 8-methyl-3-hydroxy-decanoyl-ACP + NADP+ | cytosol | 1.1.1.100 | Q9A_RS11220 | -
8-methyl-3-hydroxy-decanoyl-ACP hydro-lyase | 8-methyl-3-hydroxy-decanoyl-ACP → 8-methyl-trans-dec-2-enoyl-ACP + H2O | cytosol | 4.2.1.59 | - | -
8-methyl-trans-dec-2-enoyl-ACPNAD+ oxidoreductase (A-specific) | 8-methyl-trans-dec-2-enoyl-ACP + H+ + NADH → 8-methyl-decanoyl-ACP + NAD+ | cytosol | 1.3.1.9 | Q9A_RS11425 | -
8-methyl-decanoyl-ACPmalonyl-[acyl-carrier-protein] C-acyltransferase (decarboxylating) | 8-methyl-decanoyl-ACP + H+ + Malonyl-[acyl-carrier protein] → 10-methyl-3-oxo-dodecanoyl-ACP + acyl carrier protein + CO2 | cytosol | 2.3.1.41 | (Q9A_RS11430 or Q9A_RS11215) and Q9A_RS11240 | -
10-methyl-3-oxo-dodecanoyl-ACPNADP+ oxidoreductase | 10-methyl-3-oxo-dodecanoyl-ACP + H+ + NADPH ⇌ 10-methyl-3-hydroxy-dodecanoyl-ACP + NADP+ | cytosol | 1.1.1.100 | Q9A_RS11220 | -
10-methyl-3-hydroxy-dodecanoyl-ACP hydro-lyase | 10-methyl-3-hydroxy-dodecanoyl-ACP → 10-methyl-trans-dodec-2-enoyl-ACP + H2O | cytosol | 4.2.1.59 | - | -
10-methyl-trans-dodec-2-enoyl-ACPNAD+ oxidoreductase (A-specific) | 10-methyl-trans-dodec-2-enoyl-ACP + H+ + NADH → 10-methyl-dodecanoyl-ACP + NAD+ | cytosol | 1.3.1.9 | Q9A_RS11425 | -
10-methyl-dodecanoyl-ACPmalonyl-[acyl-carrier-protein] C-acyltransferase (decarboxylating) | 10-methyl-dodecanoyl-ACP + H+ + Malonyl-[acyl-carrier protein] → 12-methyl-3-oxo-tetra-decanoyl-ACP + acyl carrier protein + CO2 | cytosol | 2.3.1.41 | (Q9A_RS11215 or Q9A_RS11430) and Q9A_RS11240 | -
12-methyl-3-oxo-tetra-decanoyl-ACPNADP+ oxidoreductase | 12-methyl-3-oxo-tetra-decanoyl-ACP + H+ + NADPH ⇌ 12-methyl-3-hydroxy-tetra-decanoyl-ACP + NADP+ | cytosol | 1.1.1.100 | Q9A_RS11220 | -
12-methyl-3-hydroxy-tetra-decanoyl-ACP hydro-lyase | 12-methyl-3-hydroxy-tetra-decanoyl-ACP → 12-methyl-trans-tetra-dec-2-enoyl-ACP + H2O | cytosol | 4.2.1.59 | - | -
12-methyl-trans-tetra-dec-2-enoyl-ACPNAD+ oxidoreductase (A-specific) | 12-methyl-trans-tetra-dec-2-enoyl-ACP + H+ + NADH → 12-methyl-tetra-decanoyl-ACP + NAD+ | cytosol | 1.3.1.9 | Q9A_RS11425 | -
12-methyl-tetra-decanoyl-ACPmalonyl-[acyl-carrier-protein] C-acyltransferase (decarboxylating) | 12-methyl-tetra-decanoyl-ACP + H+ + Malonyl-[acyl-carrier protein] → 14-methyl-3-oxo-hexa-decanoyl-ACP + acyl carrier protein + CO2 | cytosol | 2.3.1.41 | (Q9A_RS11430 or Q9A_RS11215) and Q9A_RS11240 | -
14-methyl-3-oxo-hexa-decanoyl-ACPNADP+ oxidoreductase | 14-methyl-3-oxo-hexa-decanoyl-ACP + H+ + NADPH ⇌ 14-methyl-3-hydroxy-hexa-decanoyl-ACP + NADP+ | cytosol | 1.1.1.100 | Q9A_RS11220 | -
14-methyl-3-hydroxy-hexa-decanoyl-ACP hydro-lyase | 14-methyl-3-hydroxy-hexa-decanoyl-ACP → 14-methyl-trans-hexa-dec-2-enoyl-ACP + H2O | cytosol | 4.2.1.59 | - | -
14-methyl-trans-hexa-dec-2-enoyl-ACPNAD+ oxidoreductase (A-specific) | 14-methyl-trans-hexa-dec-2-enoyl-ACP + H+ + NADH → 14-methyl-hexa-decanoyl-ACP + NAD+ | cytosol | 1.3.1.9 | Q9A_RS11425 | -
10-methyl-trans-undec-2-enoyl-ACPNAD+ oxidoreductase (A-specific) | 10-methyl-trans-undec-2-enoyl-ACP + H+ + NADH → 10-methyl-undecanoyl-ACP + NAD+ | cytosol | 1.3.1.9 | Q9A_RS11425 | -
10-methyl-undecanoyl-ACPmalonyl-[acyl-carrier-protein] C-acyltransferase (decarboxylating) | 10-methyl-undecanoyl-ACP + H+ + Malonyl-[acyl-carrier protein] → 12-methyl-3-oxo-tridecanoyl-ACP + acyl carrier protein + CO2 | cytosol | 2.3.1.41 | (Q9A_RS11430 or Q9A_RS11215) and Q9A_RS11240 | -
12-methyl-3-oxo-tridecanoyl-ACPNADP+ oxidoreductase | 12-methyl-3-oxo-tridecanoyl-ACP + H+ + NADPH ⇌ 12-methyl-3-hydroxy-tridecanoyl-ACP + NADP+ | cytosol | 1.1.1.100 | Q9A_RS11220 | -
12-methyl-trans-tridec-2-enoyl-ACPNAD+ oxidoreductase (A-specific) | 12-methyl-trans-tridec-2-enoyl-ACP + H+ + NADH → 12-methyl-tridecanoyl-ACP + NAD+ | cytosol | 1.3.1.9 | Q9A_RS11425 | -
12-methyl-tridecanoyl-ACPmalonyl-[acyl-carrier-protein] C-acyltransferase (decarboxylating) | 12-methyl-tridecanoyl-ACP + H+ + Malonyl-[acyl-carrier protein] → 14-methyl-3-oxo-pentadecanoyl-ACP + acyl carrier protein + CO2 | cytosol | 2.3.1.41 | (Q9A_RS11430 or Q9A_RS11215) and Q9A_RS11240 | -
14-methyl-3-oxo-pentadecanoyl-ACPNADP+ oxidoreductase | 14-methyl-3-oxo-pentadecanoyl-ACP + H+ + NADPH ⇌ 14-methyl-3-hydroxy-pentadecanoyl-ACP + NADP+ | cytosol | 1.1.1.100 | Q9A_RS11220 | -
14-methyl-trans-pentadec-2-enoyl-ACPNAD+ oxidoreductase (A-specific) | 14-methyl-trans-pentadec-2-enoyl-ACP + H+ + NADH → 14-methyl-pentadecanoyl-ACP + NAD+ | cytosol | 1.3.1.9 | Q9A_RS11425 | -
4-methyl-trans-pent-2-enoyl-ACPNAD+ oxidoreductase (A-specific) | 4-methyl-trans-pent-2-enoyl-ACP + H+ + NADH → 4-methyl-pentanoyl-ACP + NAD+ | cytosol | 1.3.1.9 | Q9A_RS11425 | -
4-methyl-pentanoyl-ACPmalonyl-[acyl-carrier-protein] C-acyltransferase (decarboxylating) | 4-methyl-pentanoyl-ACP + H+ + Malonyl-[acyl-carrier protein] → 6-methyl-3-oxo-heptanoyl-ACP + acyl carrier protein + CO2 | cytosol | 2.3.1.41 | (Q9A_RS11215 or Q9A_RS11430) and Q9A_RS11240 | -
6-methyl-3-oxo-heptanoyl-ACPNADP+ oxidoreductase | 6-methyl-3-oxo-heptanoyl-ACP + H+ + NADPH ⇌ 6-methyl-3-hydroxy-heptanoyl-ACP + NADP+ | cytosol | 1.1.1.100 | Q9A_RS11220 | -
6-methyl-trans-hept-2-enoyl-ACPNAD+ oxidoreductase (A-specific) | 6-methyl-trans-hept-2-enoyl-ACP + H+ + NADH → 6-methyl-heptanoyl-ACP + NAD+ | cytosol | 1.3.1.9 | Q9A_RS11425 | -
6-methyl-heptanoyl-ACPmalonyl-[acyl-carrier-protein] C-acyltransferase (decarboxylating) | 6-methyl-heptanoyl-ACP + H+ + Malonyl-[acyl-carrier protein] → 8-methyl-3-oxo-nonanoyl-ACP + acyl carrier protein + CO2 | cytosol | 2.3.1.41 | Q9A_RS11240 and (Q9A_RS11215 or Q9A_RS11430) | -
8-methyl-3-oxo-nonanoyl-ACPNADP+ oxidoreductase | 8-methyl-3-oxo-nonanoyl-ACP + H+ + NADPH ⇌ 8-methyl-3-hydroxy-nonanoyl-ACP + NADP+ | cytosol | 1.1.1.100 | Q9A_RS11220 | -
8-methyl-trans-non-2-enoyl-ACPNAD+ oxidoreductase (A-specific) | 8-methyl-trans-non-2-enoyl-ACP + H+ + NADH → 8-methyl-nonanoyl-ACP + NAD+ | cytosol | 1.3.1.9 | Q9A_RS11425 | -
8-methyl-nonanoyl-ACPmalonyl-[acyl-carrier-protein] C-acyltransferase (decarboxylating) | 8-methyl-nonanoyl-ACP + H+ + Malonyl-[acyl-carrier protein] → 10-methyl-3-oxo-undecanoyl-ACP + acyl carrier protein + CO2 | cytosol | 2.3.1.41 | Q9A_RS11240 and (Q9A_RS11215 or Q9A_RS11430) | -
10-methyl-3-oxo-undecanoyl-ACPNADP+ oxidoreductase | 10-methyl-3-oxo-undecanoyl-ACP + H+ + NADPH ⇌ 10-methyl-3-hydroxy-undecanoyl-ACP + NADP+ | cytosol | 1.1.1.100 | Q9A_RS11220 | -
Fatty-Acid- Coenzyme A Ligase (Tetradecanoate) | ATP + CoA + tetradecanoate (n-C14:0) → AMP + Diphosphate + Tetradecanoyl-CoA (n-C14:0CoA) | cytosol | 6.2.1.3 | Q9A_RS11965 | -
C160 Fatty Acid Activation | ATP + CoA + Hexadecanoate (n-C16:0) → AMP + Palmitoyl-CoA (n-C16:0CoA) + Diphosphate | cytosol | 6.2.1.3 | Q9A_RS11965 | -
Fatty-Acid- Coenzyme A Ligase (Hexadecenoate) | ATP + CoA + Hexadecenoate (n-C16:1) ⇌ AMP + Hexadecenoyl-CoA (n-C16:1CoA) + Diphosphate | cytosol | - | Q9A_RS11965 | -
C180 Fatty Acid Activation | ATP + CoA + octadecanoate (n-C18:0) → AMP + Diphosphate + Stearoyl-CoA (n-C18:0CoA) | cytosol | 6.2.1.3 | Q9A_RS11965 | -
C181 Fatty Acid Activation | ATP + CoA + octadecenoate (n-C18:1) → AMP + Octadecenoyl-CoA (n-C18:1CoA) + Diphosphate | cytosol | 6.2.1.3 | Q9A_RS11965 | -
fatty-acid--CoA ligase (ANTEISO15) | ATP + CoA + Fatty acid (Anteiso-C15:0) ⇌ fa4coa,Anteiso-C15:0 CoA Anteisopentadecanoyl-CoA + AMP + Diphosphate | cytosol | 6.2.1.3 | Q9A_RS11965 | -
fatty-acid--CoA ligase (ANTEISO17) | ATP + CoA + Fatty acid (Anteiso-C17:0) ⇌ fa12coa,Anteiso-C17:0 CoA Anteisoheptadecanoyl-CoA + AMP + Diphosphate | cytosol | 6.2.1.3 | Q9A_RS11965 | -
fatty-acid--CoA ligase (ISO14) | ATP + CoA + Fatty acid (Iso-C14:0) ⇌ AMP + fa1coa,Iso-C14:0 CoA Isotetradecanoyl-CoA + Diphosphate | cytosol | 6.2.1.3 | Q9A_RS11965 | -
fatty-acid--CoA ligase (ISO15) | ATP + CoA + Fatty acid (Iso-C15:0) ⇌ AMP + fa3coa,Iso-C15:0 CoA Isopentadecanoyl-CoA + Diphosphate | cytosol | 6.2.1.3 | Q9A_RS11965 | -
fatty-acid--CoA ligase (ISO16) | ATP + CoA + Fatty acid (iso-C16:0) ⇌ AMP + fa6coa,Iso-C16:0 CoA Isohexadecanoyl-CoA + Diphosphate | cytosol | 6.2.1.3 | Q9A_RS11965 | -
fatty-acid--CoA ligase (ISO17) | ATP + CoA + Fatty acid (Iso-C17:0) ⇌ AMP + fa11coa, Iso-C17:0 CoA Isoheptadecanoyl-CoA + Diphosphate | cytosol | 6.2.1.3 | Q9A_RS11965 | -
beta-ketoacyl-ACP synthase | Acetyl-ACP + H+ + Malonyl-[acyl-carrier protein] → acyl carrier protein + Acetoacetyl-ACP + CO2 | cytosol | 2.3.1.41 | Q9A_RS11240 and (Q9A_RS11215 or Q9A_RS11430) | -
3-oxoacyl-[acyl-carrier-protein] reductase (n-C4:0) | Acetoacetyl-ACP + H+ + NADPH ⇌ (3R)-3-Hydroxyacyl-[acyl-carrier protein] + NADP+ | cytosol | 1.1.1.100 | Q9A_RS11220 | -
3-hydroxyacyl-[acyl-carrier-protein] dehydratase (n-C4:0) | (3R)-3-Hydroxyacyl-[acyl-carrier protein] → But-2-enoyl-[acyl-carrier protein] + H2O | cytosol | 4.2.1.59 | - | -
enoyl-[acyl-carrier-protein] reductase (NADH) (n-C4:0) | But-2-enoyl-[acyl-carrier protein] + H+ + NADH → Butyryl-ACP (n-C4:0ACP) + NAD+ | cytosol | 1.3.1.9 | Q9A_RS11425 | -
3-oxoacyl-[acyl-carrier-protein] synthase (n-C6:0) | Butyryl-ACP (n-C4:0ACP) + H+ + Malonyl-[acyl-carrier protein] → 3-Oxohexanoyl-[acyl-carrier protein] + acyl carrier protein + CO2 | cytosol | 2.3.1.41 | (Q9A_RS11215 or Q9A_RS11430) and Q9A_RS11240 | -
3-oxoacyl-[acyl-carrier-protein] reductase (n-C6:0) | 3-Oxohexanoyl-[acyl-carrier protein] + H+ + NADPH ⇌ (R)-3-Hydroxyhexanoyl-[acyl-carrier protein] + NADP+ | cytosol | 1.1.1.100 | Q9A_RS11220 | -
3-hydroxyacyl-[acyl-carrier-protein] dehydratase (n-C6:0) | (R)-3-Hydroxyhexanoyl-[acyl-carrier protein] → H2O + trans-Hex-2-enoyl-[acyl-carrier protein] | cytosol | 4.2.1.59 | - | -
enoyl-[acyl-carrier-protein] reductase (NADH) (n-C6:0) | H+ + NADH + trans-Hex-2-enoyl-[acyl-carrier protein] → Hexanoyl-ACP (n-C6:0ACP) + NAD+ | cytosol | 1.3.1.9 | Q9A_RS11425 | -
3-oxoacyl-[acyl-carrier-protein] synthase (n-C8:0) | H+ + Hexanoyl-ACP (n-C6:0ACP) + Malonyl-[acyl-carrier protein] → 3-Oxooctanoyl-[acyl-carrier protein] + acyl carrier protein + CO2 | cytosol | 2.3.1.41 | Q9A_RS11240 and (Q9A_RS11430 or Q9A_RS11215) | -
3-oxoacyl-[acyl-carrier-protein] reductase (n-C8:0) | 3-Oxooctanoyl-[acyl-carrier protein] + H+ + NADPH ⇌ (R)-3-Hydroxyoctanoyl-[acyl-carrier protein] + NADP+ | cytosol | 1.1.1.100 | Q9A_RS11220 | -
3-hydroxyacyl-[acyl-carrier-protein] dehydratase (n-C8:0) | (R)-3-Hydroxyoctanoyl-[acyl-carrier protein] → H2O + trans-Oct-2-enoyl-[acyl-carrier protein] | cytosol | 4.2.1.59 | - | -
enoyl-[acyl-carrier-protein] reductase (NADH) (n-C8:0) | H+ + NADH + trans-Oct-2-enoyl-[acyl-carrier protein] → NAD+ + Octanoyl-ACP (n-C8:0ACP) | cytosol | 1.3.1.9 | Q9A_RS11425 | -
3-oxoacyl-[acyl-carrier-protein] synthase (n-C10:0) | H+ + Malonyl-[acyl-carrier protein] + Octanoyl-ACP (n-C8:0ACP) → 3-Oxodecanoyl-[acyl-carrier protein] + acyl carrier protein + CO2 | cytosol | 2.3.1.41 | (Q9A_RS11215 or Q9A_RS11430) and Q9A_RS11240 | -
3-oxoacyl-[acyl-carrier-protein] reductase (n-C10:0) | 3-Oxodecanoyl-[acyl-carrier protein] + H+ + NADPH ⇌ (R)-3-Hydroxydecanoyl-[acyl-carrier protein] + NADP+ | cytosol | 1.1.1.100 | Q9A_RS11220 | -
3-hydroxyacyl-[acyl-carrier-protein] dehydratase (n-C10:0) | (R)-3-Hydroxydecanoyl-[acyl-carrier protein] → H2O + trans-Dec-2-enoyl-[acyl-carrier protein] | cytosol | 4.2.1.59 | - | -
enoyl-[acyl-carrier-protein] reductase (NADH) (n-C10:0) | H+ + NADH + trans-Dec-2-enoyl-[acyl-carrier protein] → Decanoyl-ACP (n-C10:0ACP) + NAD+ | cytosol | 1.3.1.9 | Q9A_RS11425 | -
3-oxoacyl-[acyl-carrier-protein] synthase (n-C12:0) | Decanoyl-ACP (n-C10:0ACP) + H+ + Malonyl-[acyl-carrier protein] → 3-Oxododecanoyl-[acyl-carrier protein] + acyl carrier protein + CO2 | cytosol | 2.3.1.41 | Q9A_RS11240 and (Q9A_RS11215 or Q9A_RS11430) | -
3-oxoacyl-[acyl-carrier-protein] reductase (n-C12:0) | 3-Oxododecanoyl-[acyl-carrier protein] + H+ + NADPH ⇌ (R)-3-Hydroxydodecanoyl-[acyl-carrier protein] + NADP+ | cytosol | 1.1.1.100 | Q9A_RS11220 | -
3-hydroxyacyl-[acyl-carrier-protein] dehydratase (n-C12:0) | (R)-3-Hydroxydodecanoyl-[acyl-carrier protein] → H2O + trans-Dodec-2-enoyl-[acyl-carrier protein] | cytosol | 4.2.1.59 | - | -
enoyl-[acyl-carrier-protein] reductase (NADH) (n-C12:0) | H+ + NADH + trans-Dodec-2-enoyl-[acyl-carrier protein] → Dodecanoyl-ACP (n-C12:0ACP) + NAD+ | cytosol | 1.3.1.9 | Q9A_RS11425 | -
3-oxoacyl-[acyl-carrier-protein] synthase (n-C14:0) | Dodecanoyl-ACP (n-C12:0ACP) + H+ + Malonyl-[acyl-carrier protein] → 3-Oxotetradecanoyl-[acyl-carrier protein] + acyl carrier protein + CO2 | cytosol | 2.3.1.41 | Q9A_RS11240 and (Q9A_RS11215 or Q9A_RS11430) | -
3-oxoacyl-[acyl-carrier-protein] reductase (n-C14:0) | 3-Oxotetradecanoyl-[acyl-carrier protein] + H+ + NADPH ⇌ (R)-3-Hydroxytetradecanoyl-[acyl-carrier protein] + NADP+ | cytosol | 1.1.1.100 | Q9A_RS11220 | -
3-hydroxyacyl-[acyl-carrier-protein] dehydratase (n-C14:0) | (R)-3-Hydroxytetradecanoyl-[acyl-carrier protein] → H2O + trans-Tetradec-2-enoyl-[acyl-carrier protein] | cytosol | 4.2.1.59 | - | -
enoyl-[acyl-carrier-protein] reductase (NADH) (n-C14:0) | H+ + NADH + trans-Tetradec-2-enoyl-[acyl-carrier protein] → Myristoyl-ACP (n-C14:0ACP) + NAD+ | cytosol | 1.3.1.9 | Q9A_RS11425 | -
3-oxoacyl-[acyl-carrier-protein] synthase (n-C16:0) | H+ + Malonyl-[acyl-carrier protein] + Myristoyl-ACP (n-C14:0ACP) → 3-Oxohexadecanoyl-[acyl-carrier protein] + acyl carrier protein + CO2 | cytosol | 2.3.1.41 | (Q9A_RS11215 or Q9A_RS11430) and Q9A_RS11240 | -
3-oxoacyl-[acyl-carrier-protein] reductase (n-C16:0) | 3-Oxohexadecanoyl-[acyl-carrier protein] + H+ + NADPH ⇌ R-3-hydroxypalmitoyl-[acyl-carrier protein] + NADP+ | cytosol | 1.1.1.100 | Q9A_RS11220 | -
3-hydroxyacyl-[acyl-carrier-protein] dehydratase (n-C16:0) | R-3-hydroxypalmitoyl-[acyl-carrier protein] → H2O + trans-Hexadec-2-enoyl-[acyl-carrier protein] | cytosol | 4.2.1.59 | - | -
enoyl-[acyl-carrier-protein] reductase (NADH) (n-C16:0) | H+ + NADH + trans-Hexadec-2-enoyl-[acyl-carrier protein] → NAD+ + Palmitoyl-ACP (n-C16:0ACP) | cytosol | 1.3.1.9 | Q9A_RS11425 | -
3-oxoacyl-[acyl-carrier-protein] synthase (n-C18:0) | H+ + Malonyl-[acyl-carrier protein] + Palmitoyl-ACP (n-C16:0ACP) → 3-Oxooctadecanoyl-[acyl-carrier protein] + acyl carrier protein + CO2 | cytosol | 2.3.1.41 | (Q9A_RS11430 or Q9A_RS11215) and Q9A_RS11240 | -
3-oxoacyl-[acyl-carrier-protein] reductase (n-C18:0) | 3-Oxooctadecanoyl-[acyl-carrier protein] + H+ + NADPH ⇌ (R)-3-Hydroxyoctadecanoyl-[acyl-carrier protein] + NADP+ | cytosol | 1.1.1.100 | Q9A_RS11220 | -
3-hydroxyacyl-[acyl-carrier-protein] dehydratase (n-C18:0) | (R)-3-Hydroxyoctadecanoyl-[acyl-carrier protein] → H2O + trans-octadec-2-enoyl-[acyl-carrier protein] | cytosol | 4.2.1.59 | - | -
enoyl-[acyl-carrier-protein] reductase (NADH) (n-C18:0) | H+ + NADH + trans-octadec-2-enoyl-[acyl-carrier protein] → NAD+ + Octadecanoyl-ACP (n-C18:0ACP) | cytosol | 1.3.1.9 | Q9A_RS11425 | -

Genes: Q9A_RS11220, Q9A_RS11215, Q9A_RS11430, Q9A_RS11240, Q9A_RS11425, Q9A_RS11965